BiGGr 562_63041: genome-scale metabolic model of Escherichia coli (genome 562.63041)
A strain model in the BiGGr repository.

The model has 2733 reactions, 1941 metabolites and 1516 genes. Metabolites by compartment: cytosol 1132, periplasm 467, extracellular space 342.
The model file names no subsystems; reactions are grouped by the subsystem or pathway that their identifiers have in BiGG, VMH, KEGG or MetaCyc, so a group may be only a fragment of its pathway.

Subsystems (reactions, genes):
- Reactions with no subsystem: 580, 253
- Exchange and demand reactions: 337, 0
- Transport, Inner Membrane: 301, 277
- Transport, Outer Membrane Porin: 268, 9
- Alternate Carbon Metabolism: 208, 210
- Cofactor and Prosthetic Group Biosynthesis: 145, 132
- Transport: 132, 106
- Nucleotide Salvage Pathway: 128, 84
- Inorganic Ion Transport and Metabolism: 68, 68
- Cell Envelope Biosynthesis: 54, 36
- Oxidative Phosphorylation: 49, 94
- Glycerophospholipid metabolism: 39, 11
- Transport, Outer Membrane: 39, 21
- Arginine and proline metabolism: 38, 39
- Membrane Lipid Metabolism: 29, 10
- Purine and Pyrimidine Biosynthesis: 26, 21
- Tyrosine, Tryptophan, and Phenylalanine Metabolism: 24, 24
- Lipopolysaccharide Biosynthesis / Recycling: 22, 23
- Threonine and Lysine Metabolism: 19, 25
- Glycolysis / Gluconeogenesis: 18, 32
- Glycine and Serine Metabolism: 18, 20
- Valine, leucine, and isoleucine metabolism: 16, 16
- Nitrogen metabolism: 14, 12
- Methionine Metabolism: 14, 10
- Citric Acid Cycle: 12, 21
- Cysteine Metabolism: 12, 20
- Pentose phosphate pathway: 12, 14
- Nucleotide Metabolism: 9, 9
- Pyruvate metabolism: 9, 34
- Methylglyoxal Metabolism: 9, 10
- Alanine and Aspartate Metabolism: 8, 12
- Histidine metabolism: 8, 9
- Metabolite Repair: 8, 2
- Anaplerotic Reactions: 7, 10
- Folate Metabolism: 7, 8
- Cofactor and Prosthetic Group Metabolism: 5, 7
- Glyoxylate Metabolism: 5, 4
- Murein Recycling: 5, 5
- Glutamate metabolism: 4, 6
- Purine metabolism: 3, 2
- Amino Acid Metabolism: 2, 2
- Carbohydrates and related molecules: 2, 3
- Alternate Carbon: 2, 1
- Inorganic polyphosphates metabolism: 1, 3
- Vitamins & Cofactor Biosynthesis: 1, 1
- Nicotinate and nicotinamide metabolism: 1, 2
- Cell Wall/Membrane/Envelope Metabolism: 1, 1
- Folate biosynthesis: 1, 1
- Nucleotides and nucleic acids: 1, 0
- Carbohydrate Metabolism: 1, 1
- Pyrimidine metabolism: 1, 2
- Glycine, serine and threonine metabolism: 1, 1
- Alternate Carbon and Nitrogen source, Amines and Polyamines Metabolism: 1, 1
- Galactose metabolism: 1, 1
- Amino acids and related molecules: 1, 1
- ROS Detoxification: 1, 2
- Other Amino Acid Metabolism: 1, 1
- Biomass and maintenance functions: 1, 0
- Benzoate degradation: 1, 1
- Glutathione metabolism: 1, 1
- Vitamin B6 metabolism: 1, 1

Biomass reaction Biomass reaction: 0.000223 (6R)-10-formyltetrahydrofolate(2-) [cytosol] + 2.6e-05 di-mu-sulfido-diiron(2+) [cytosol] + 0.000223 3-(all-trans-octaprenyl)benzene-1,2-diol [cytosol] + 0.00026 tetra-mu3-sulfido-tetrairon(2+) [cytosol] + 0.513689 L-alanine [cytosol] + 0.000223 (S)-S-adenosyl-L-methionine [cytosol] + 0.295792 L-argininium(1+) [cytosol] + 0.241055 L-asparagine [cytosol] + 0.241055 L-aspartate(1-) [cytosol] + 75.5522 ATP(4-) [cytosol] + 2e-06 biotinate [cytosol] + 0.005205 calcium(2+) [cytosol] + 0.005205 chloride [cytosol] + 0.000576 coenzyme A(4-) [cytosol] + 2.5e-05 cobalt(2+) [cytosol] + 0.133508 CTP(4-) [cytosol] + 0.000709 copper(2+) [cytosol] + 0.09158 L-cysteine zwitterion [cytosol] + 0.026166 dATP(4-) [cytosol] + 0.027017 dCTP(4-) [cytosol] + 0.027017 dGTP(4-) [cytosol] + 0.026166 dTTP(4-) [cytosol] + 0.000223 Flavin adenine dinucleotide oxidized [cytosol] + 0.006715 iron(2+) [cytosol] + 0.007808 iron(3+) [cytosol] + 0.26316 L-glutamine [cytosol] + 0.26316 L-glutamate(1-) [cytosol] + 0.612638 glycine [cytosol] + 0.215096 GTP(4-) [cytosol] + 70.0288 water [cytosol] + 0.094738 L-histidine zwitterion [cytosol] + 0.290529 L-isoleucine zwitterion [cytosol] + 0.195193 potassium(1+) [cytosol] + 0.019456 (KDO)2-lipid IVA(6-) [extracellular space] + 0.450531 L-leucine zwitterion [cytosol] + 0.343161 L-lysinium(1+) [cytosol] + 0.153686 L-methionine [cytosol] + 0.008675 magnesium(2+) [cytosol] + 0.000223 (6R)-5,10-methylenetetrahydrofolate(2-) [cytosol] + 0.000691 manganese(2+) [cytosol] + 7e-06 molybdate [cytosol] + 0.013894 Two disacharide linked murein units, pentapeptide crosslinked tetrapeptide (A2pm->D-ala) (middle of chain) [periplasm] + 0.001831 NAD(1-) [cytosol] + 0.000447 NADP(3-) [cytosol] + 0.013013 ammonium [cytosol] + 0.000323 nickel(2+) [cytosol] + 0.063814 1,2-dihexadecanoyl-sn-glycero-3-phosphoethanolamine zwitterion [periplasm] + 0.075214 Phosphatidylethanolamine (dihexadec-9enoyl, n-C16:1) [periplasm] + 0.185265 L-phenylalanine zwitterion [cytosol] + 0.000223 ferroheme b(2-) [cytosol] + 0.221055 L-proline [cytosol] + 0.000223 pyridoxal 5'-phosphate(2-) [cytosol] + 0.000223 riboflavin [cytosol] + 0.215792 L-serine [cytosol] + 0.000223 siroheme(8-) [cytosol] + 0.004338 sulfate [cytosol] + 9.8e-05 succinyl-CoA(5-) [cytosol] + 0.000223 (6S)-5,6,7,8-tetrahydrofolate(2-) [cytosol] + 0.000223 thiamine(1+) diphosphate(3-) [cytosol] + 0.253687 L-threonine zwitterion [cytosol] + 0.056843 L-tryptophan zwitterion [cytosol] + 0.137896 L-tyrosine [cytosol] + 5.5e-05 ditrans,polycis-undecaprenyl diphosphate(3-) [cytosol] + 0.144104 UTP(4-) [cytosol] + 0.423162 L-valine zwitterion [cytosol] + 0.000341 zinc(2+) [cytosol] => 75.3772 ADP(3-) [cytosol] + 75.3772 hydron [cytosol] + 75.3732 hydrogenphosphate [cytosol] + 0.773903 diphosphate(3-) [cytosol]

Biomass reaction Biomass reaction: 0.000223 (6R)-10-formyltetrahydrofolate(2-) [cytosol] + 0.000223 2-demethylmenaquinol-8 [cytosol] + 2.5e-05 di-mu-sulfido-diiron(2+) [cytosol] + 0.000248 tetra-mu3-sulfido-tetrairon(2+) [cytosol] + 0.000223 5-Methyltetrahydrofolate [cytosol] + 0.000279 acetyl-CoA(4-) [cytosol] + 0.000223 cobamamide [cytosol] + 0.499149 L-alanine [cytosol] + 0.000223 (S)-S-adenosyl-L-methionine [cytosol] + 0.28742 L-argininium(1+) [cytosol] + 0.234232 L-asparagine [cytosol] + 0.234232 L-aspartate(1-) [cytosol] + 75.5522 ATP(4-) [cytosol] + 2e-06 biotinate [cytosol] + 0.004952 calcium(2+) [cytosol] + 0.000223 chorismate(2-) [cytosol] + 0.004952 chloride [cytosol] + 0.002944 Cardiolipin (tetrahexadecanoyl, n-C16:0) [periplasm] + 0.00229 Cardiolipin (tetrahexadec-9-enoyl, n-C16:1) [periplasm] + 0.00118 Cardiolipin (tetraoctadec-11-enoyl, n-C18:1) [periplasm] + 0.000168 coenzyme A(4-) [cytosol] + 2.4e-05 cobalt(2+) [cytosol] + 0.008151 Core oligosaccharide lipid A [extracellular space] + 0.129799 CTP(4-) [cytosol] + 0.000674 copper(2+) [cytosol] + 0.088988 L-cysteine zwitterion [cytosol] + 0.024805 dATP(4-) [cytosol] + 0.025612 dCTP(4-) [cytosol] + 0.025612 dGTP(4-) [cytosol] + 0.024805 dTTP(4-) [cytosol] + 0.000223 enterobactin [cytosol] + 0.000223 Flavin adenine dinucleotide oxidized [cytosol] + 0.006388 iron(2+) [cytosol] + 0.007428 iron(3+) [cytosol] + 0.255712 L-glutamine [cytosol] + 0.255712 L-glutamate(1-) [cytosol] + 0.595297 glycine [cytosol] + 0.154187 Glycogen [cytosol] + 0.000223 glutathionate(1-) [cytosol] + 0.209121 GTP(4-) [cytosol] + 70.0288 water [cytosol] + 0.000223 ferroheme o(2-) [cytosol] + 0.092056 L-histidine zwitterion [cytosol] + 0.282306 L-isoleucine zwitterion [cytosol] + 0.18569 potassium(1+) [cytosol] + 0.437778 L-leucine zwitterion [cytosol] + 3e-06 Lipoate (protein bound) [cytosol] + 0.333448 L-lysinium(1+) [cytosol] + 3.1e-05 malonyl-CoA(5-) [cytosol] + 0.149336 L-methionine [cytosol] + 0.008253 magnesium(2+) [cytosol] + 0.000223 (6R)-5,10-methylenetetrahydrofolate(2-) [cytosol] + 0.000658 manganese(2+) [cytosol] + 7e-06 molybdate [cytosol] + 7e-06 Molybdopterin cytosine dinucleotide [cytosol] + 7e-06 Molybdopterin guanine dinucleotide [cytosol] + 0.000223 menaquinol-8 [cytosol] + 0.001345 Two linked disacharide tripeptide murein units (uncrosslinked, middle of chain) [periplasm] + 0.000605 Two disacharide linked murein units, tripeptide crosslinked tetrapeptide (A2pm->D-ala) (middle of chain) [periplasm] + 0.005381 Two linked disacharide tetrapeptide murein units (uncrosslinked, middle of chain) [periplasm] + 0.005448 Two disacharide linked murein units, tetrapeptide corsslinked tetrapeptide (A2pm->D-ala) (middle of chain) [periplasm] + 0.000673 Three disacharide linked murein units (tetrapeptide crosslinked tetrapeptide (A2pm->D-ala) & tetrapeptide corsslinked tetrapeptide (A2pm->D-ala)) (middle of chain) [periplasm] + 0.001787 NAD(1-) [cytosol] + 4.5e-05 NADH(2-) [cytosol] + 0.000112 NADP(3-) [cytosol] + 0.000335 NADPH(4-) [cytosol] + 0.012379 ammonium [cytosol] + 0.000307 nickel(2+) [cytosol] + 0.044164 1,2-dihexadecanoyl-sn-glycero-3-phosphoethanolamine zwitterion [periplasm] + 0.03435 Phosphatidylethanolamine (dihexadec-9enoyl, n-C16:1) [periplasm] + 0.017704 Phosphatidylethanolamine (dioctadec-11-enoyl, n-C18:1) [periplasm] + 0.010599 Phosphatidylglycerol (dihexadecanoyl, n-C16:0) [periplasm] + 0.008244 Phosphatidylglycerol (dihexadec-9-enoyl, n-C16:1) [periplasm] + 0.004249 Phosphatidylglycerol (dioctadec-11-enoyl, n-C18:1) [periplasm] + 0.180021 L-phenylalanine zwitterion [cytosol] + 0.000223 ferroheme b(2-) [cytosol] + 0.214798 L-proline [cytosol] + 0.03327 1,4-butanediammonium [cytosol] + 0.000223 pyridoxal 5'-phosphate(2-) [cytosol] + 0.000223 ubiquinol-8 [cytosol] + 0.000223 riboflavin [cytosol] + 0.209684 L-serine [cytosol] + 0.000223 siroheme(8-) [cytosol] + 0.004126 sulfate [cytosol] + 0.006744 spermidine(3+) [cytosol] + 9.8e-05 succinyl-CoA(5-) [cytosol] + 0.000223 (6S)-5,6,7,8-tetrahydrofolate(2-) [cytosol] + 0.000223 thiamine(1+) diphosphate(3-) [cytosol] + 0.246506 L-threonine zwitterion [cytosol] + 0.055234 L-tryptophan zwitterion [cytosol] + 0.133993 L-tyrosine [cytosol] + 5.5e-05 ditrans,polycis-undecaprenyl diphosphate(3-) [cytosol] + 0.140101 UTP(4-) [cytosol] + 0.411184 L-valine zwitterion [cytosol] + 0.000324 zinc(2+) [cytosol] => 75.3772 ADP(3-) [cytosol] + 75.3772 hydron [cytosol] + 75.3732 hydrogenphosphate [cytosol] + 0.749831 diphosphate(3-) [cytosol]